MetaCyc:photorespiration III in an organism or community that the file does not name
Subsystem of Model Exported from COBRA Toolbox (emilpaulitz/PCM), a genome-scale metabolic model of an organism or community that the file does not name. It holds 18 reactions and 10 genes.

- Adenosine 5-triphosphate + Glycerate => Adenosine 5-diphosphate + H+, proton + 3-Phosphoglycerate in the chloroplast. GCEA kinase (EC 2.7.1.31), encoded by ATKyr_1_1G72540.
- O2, oxygen + Ribulose 1,5-bisphosphate + 3 rubisco carboxylation/oxygenation constraint => 2 H+, proton + 3-Phosphoglycerate + 2-Phosphoglycolate in the chloroplast. RuBisCO (EC 4.1.1.39), encoded by ATKyr_1_CG10260 and ATKyr_1_1G59830.
- H2O, water + 2-Phosphoglycolate => Orthophosphate + Glycolate in the chloroplast. 2-phosphoglycolate phosphohydrolase (EC 3.1.3.18), encoded by ATKyr_1_5G36630.
- O2, oxygen + Ribulose 1,5-bisphosphate + 3 rubisco carboxylation/oxygenation constraint => 2 H+, proton + 3-Phosphoglycerate + 2-Phosphoglycolate in the chloroplast. RuBisCO (EC 4.1.1.39), encoded by ATKyr_1_CG10390 and ATKyr_1_5G38030.
- O2, oxygen + Ribulose 1,5-bisphosphate + 3 rubisco carboxylation/oxygenation constraint => 2 H+, proton + 3-Phosphoglycerate + 2-Phosphoglycolate in the chloroplast. RuBisCO (EC 4.1.1.39), encoded by ATKyr_1_CG10510 and ATKyr_1_5G38010.
- O2, oxygen + Ribulose 1,5-bisphosphate + 3 rubisco carboxylation/oxygenation constraint => 2 H+, proton + 3-Phosphoglycerate + 2-Phosphoglycolate in the chloroplast. RuBisCO (EC 4.1.1.39), encoded by ATKyr_1_CG10510 and ATKyr_1_5G38020.
- O2, oxygen + Ribulose 1,5-bisphosphate + 3 rubisco carboxylation/oxygenation constraint => 2 H+, proton + 3-Phosphoglycerate + 2-Phosphoglycolate in the chloroplast. RuBisCO (EC 4.1.1.39), encoded by ATKyr_1_CG10510 and ATKyr_1_5G38030.
- O2, oxygen + Ribulose 1,5-bisphosphate + 3 rubisco carboxylation/oxygenation constraint => 2 H+, proton + 3-Phosphoglycerate + 2-Phosphoglycolate in the chloroplast. RuBisCO (EC 4.1.1.39), encoded by ATKyr_1_CG10600 and ATKyr_1_5G38010.
- O2, oxygen + Ribulose 1,5-bisphosphate + 3 rubisco carboxylation/oxygenation constraint => 2 H+, proton + 3-Phosphoglycerate + 2-Phosphoglycolate in the chloroplast. RuBisCO (EC 4.1.1.39), encoded by ATKyr_1_CG10600 and ATKyr_1_5G38020.
- O2, oxygen + Ribulose 1,5-bisphosphate + 3 rubisco carboxylation/oxygenation constraint => 2 H+, proton + 3-Phosphoglycerate + 2-Phosphoglycolate in the chloroplast. RuBisCO (EC 4.1.1.39), encoded by ATKyr_1_CG10600 and ATKyr_1_5G38030.
- O2, oxygen + Ribulose 1,5-bisphosphate + 3 rubisco carboxylation/oxygenation constraint => 2 H+, proton + 3-Phosphoglycerate + 2-Phosphoglycolate in the chloroplast. RuBisCO (EC 4.1.1.39), encoded by ATKyr_1_CG10390 and ATKyr_1_1G59830.
- O2, oxygen + Ribulose 1,5-bisphosphate + 3 rubisco carboxylation/oxygenation constraint => 2 H+, proton + 3-Phosphoglycerate + 2-Phosphoglycolate in the chloroplast. RuBisCO (EC 4.1.1.39), encoded by ATKyr_1_CG10510 and ATKyr_1_1G59830.
- O2, oxygen + Ribulose 1,5-bisphosphate + 3 rubisco carboxylation/oxygenation constraint => 2 H+, proton + 3-Phosphoglycerate + 2-Phosphoglycolate in the chloroplast. RuBisCO (EC 4.1.1.39), encoded by ATKyr_1_CG10600 and ATKyr_1_1G59830.
- O2, oxygen + Ribulose 1,5-bisphosphate + 3 rubisco carboxylation/oxygenation constraint => 2 H+, proton + 3-Phosphoglycerate + 2-Phosphoglycolate in the chloroplast. RuBisCO (EC 4.1.1.39), encoded by ATKyr_1_CG10260 and ATKyr_1_5G38010.
- O2, oxygen + Ribulose 1,5-bisphosphate + 3 rubisco carboxylation/oxygenation constraint => 2 H+, proton + 3-Phosphoglycerate + 2-Phosphoglycolate in the chloroplast. RuBisCO (EC 4.1.1.39), encoded by ATKyr_1_CG10260 and ATKyr_1_5G38020.
- O2, oxygen + Ribulose 1,5-bisphosphate + 3 rubisco carboxylation/oxygenation constraint => 2 H+, proton + 3-Phosphoglycerate + 2-Phosphoglycolate in the chloroplast. RuBisCO (EC 4.1.1.39), encoded by ATKyr_1_CG10260 and ATKyr_1_5G38030.
- O2, oxygen + Ribulose 1,5-bisphosphate + 3 rubisco carboxylation/oxygenation constraint => 2 H+, proton + 3-Phosphoglycerate + 2-Phosphoglycolate in the chloroplast. RuBisCO (EC 4.1.1.39), encoded by ATKyr_1_CG10390 and ATKyr_1_5G38010.
- O2, oxygen + Ribulose 1,5-bisphosphate + 3 rubisco carboxylation/oxygenation constraint => 2 H+, proton + 3-Phosphoglycerate + 2-Phosphoglycolate in the chloroplast. RuBisCO (EC 4.1.1.39), encoded by ATKyr_1_CG10390 and ATKyr_1_5G38020.

Genes: ATKyr_1_1G72540, ATKyr_1_5G36630, ATKyr_1_CG10260, ATKyr_1_1G59830, ATKyr_1_CG10390, ATKyr_1_5G38030, ATKyr_1_CG10510, ATKyr_1_5G38010, ATKyr_1_5G38020, ATKyr_1_CG10600